# Metabolic pathways - Paenibacillus crassostreae (part 3 of 7)
KEGG pathway pcx01100
Organism: Paenibacillus crassostreae (Prokaryotes > Bacteria > Bacilli > Paenibacillus)
Derived from the reference map by orthology, which does not show that the pathway is active here.
Only part of this genome's gene assignments is listed here.

[Galacturonate degradation, bacteria, galacturonate => pyruvate + glyceraldehyde-3P (module M00631, complete in this genome)]
Step 5: 2-Dehydro-3-deoxy-6-phospho-D-gluconate <=> Pyruvate + D-Glyceraldehyde 3-phosphate. 2-Dehydro-3-deoxy-6-phospho-D-gluconate <=> D-Glyceraldehyde 3-phosphate + Pyruvate (R05605, EC 4.1.2.14). Catalysed by 2-dehydro-3-deoxyphosphogluconate aldolase / (4S)-4-hydroxy-2-oxoglutarate aldolase: LPB68_06145, LPB68_08365.

[Molybdenum cofactor biosynthesis, GTP => molybdenum cofactor (module M00880, complete in this genome)]
Step 1: GTP <=> (8S)-3',8-Cyclo-7,8-dihydroguanosine 5'-triphosphate. GTP + S-Adenosyl-L-methionine + Reduced acceptor <=> (8S)-3',8-Cyclo-7,8-dihydroguanosine 5'-triphosphate + 5'-Deoxyadenosine + L-Methionine + Acceptor (R09394, EC 4.1.99.22). Catalysed by GTP 3',8-cyclase: LPB68_01280, LPB68_03385.
Step 2: (8S)-3',8-Cyclo-7,8-dihydroguanosine 5'-triphosphate <=> Precursor Z. (8S)-3',8-Cyclo-7,8-dihydroguanosine 5'-triphosphate + H2O <=> Precursor Z + Diphosphate (R11372, EC 4.6.1.17). Catalysed by cyclic pyranopterin monophosphate synthase: LPB68_03395.
Step 3: Precursor Z <=> Molybdopterin. Precursor Z + 2 Thiocarboxy-[sulfur-carrier protein] <=> Molybdopterin + 2 Sulfur-carrier protein (R09395, EC 2.8.1.12). Catalysed by molybdopterin synthase catalytic subunit: LPB68_03390.
Step 4: Molybdopterin <=> Adenylated molybdopterin. ATP + Molybdopterin <=> Diphosphate + Adenylated molybdopterin (R09726, EC 2.7.7.75). Catalysed by molybdopterin adenylyltransferase: LPB68_03375; molybdopterin adenylyltransferase: LPB68_08700.
Step 5: Adenylated molybdopterin <=> Molybdoenzyme molybdenum cofactor. Adenylated molybdopterin + Molybdate <=> Molybdoenzyme molybdenum cofactor + AMP + H2O (R09735, EC 2.10.1.1). Catalysed by molybdopterin molybdotransferase: LPB68_03440.

[Adenine ribonucleotide biosynthesis, IMP => ADP,ATP (module M00049, complete in this genome)]
Step 1: IMP <=> N6-(1,2-Dicarboxyethyl)-AMP. GTP + IMP + L-Aspartate <=> GDP + Orthophosphate + N6-(1,2-Dicarboxyethyl)-AMP (R01135, EC 6.3.4.4). Catalysed by adenylosuccinate synthase: LPB68_12125.
Step 2: N6-(1,2-Dicarboxyethyl)-AMP <=> AMP. N6-(1,2-Dicarboxyethyl)-AMP <=> Fumarate + AMP (R01083, EC 4.3.2.2). Catalysed by adenylosuccinate lyase: LPB68_16165.
Step 3: AMP <=> ADP. ATP + AMP <=> 2 ADP (R00127, EC 2.7.4.3). Catalysed by adenylate kinase: LPB68_14915.
Step 4: ADP <=> ATP. ATP + NDP <=> ADP + Nucleoside triphosphate (R00331, EC 2.7.4.6). Catalysed by nucleoside-diphosphate kinase: LPB68_03535.

[C1-unit interconversion, prokaryotes (module M00140, complete in this genome)]
Step 1: Tetrahydrofolate <=> 5,10-Methylenetetrahydrofolate. 5,10-Methylenetetrahydrofolate + Glycine + H2O <=> Tetrahydrofolate + L-Serine (R00945, EC 2.1.2.1). Catalysed by glycine hydroxymethyltransferase: LPB68_13915.
Step 2: 5,10-Methylenetetrahydrofolate <=> 5,10-Methenyltetrahydrofolate. 5,10-Methylenetetrahydrofolate + NADP+ <=> 5,10-Methenyltetrahydrofolate + NADPH (R01220, EC 1.5.1.5). Catalysed by methylenetetrahydrofolate dehydrogenase (NADP+) / methenyltetrahydrofolate cyclohydrolase: LPB68_04020.
Step 3: 5,10-Methenyltetrahydrofolate <=> 10-Formyltetrahydrofolate. 5,10-Methenyltetrahydrofolate + H2O <=> 10-Formyltetrahydrofolate + H+ (R01655, EC 3.5.4.9). Catalysed by methylenetetrahydrofolate dehydrogenase (NADP+) / methenyltetrahydrofolate cyclohydrolase: LPB68_04020.
Step 4: 10-Formyltetrahydrofolate <=> Tetrahydrofolate. Tetrahydrofolate + Formate + ATP <=> ADP + Orthophosphate + 10-Formyltetrahydrofolate (R00943, EC 6.3.4.3). Catalysed by formate--tetrahydrofolate ligase: LPB68_13670.

[Formaldehyde assimilation, ribulose monophosphate pathway (module M00345, complete in this genome)]
Step 1: D-Ribulose 5-phosphate + Formaldehyde <=> D-arabino-Hex-3-ulose 6-phosphate (R05338, EC 4.1.2.43). Catalysed by 3-hexulose-6-phosphate synthase: LPB68_19235.
Step 2: D-arabino-Hex-3-ulose 6-phosphate <=> D-Fructose 6-phosphate (R05339, EC 5.3.1.27). Catalysed by 6-phospho-3-hexuloisomerase: LPB68_19240.
Step 3: D-Fructose 6-phosphate <=> D-Fructose 1,6-bisphosphate. Reaction R00756 (LPB68_18455), as in step 3 of module M00001.
Step 4: D-Fructose 1,6-bisphosphate <=> D-Glyceraldehyde 3-phosphate. Reaction R01068 (LPB68_11405), as in step 4 of module M00001.

[Galactose degradation, Leloir pathway, galactose => alpha-D-glucose-1P (module M00632, complete in this genome)]
Step 1: D-Galactose <=> alpha-D-Galactose (R10619, EC 5.1.3.3). Catalysed by aldose 1-epimerase: LPB68_01535.
Step 2: alpha-D-Galactose <=> alpha-D-Galactose 1-phosphate. ATP + alpha-D-Galactose <=> ADP + alpha-D-Galactose 1-phosphate (R01092, EC 2.7.1.6). Catalysed by galactokinase: LPB68_06130.
Step 3: alpha-D-Galactose 1-phosphate + UDP-glucose <=> UDP-alpha-D-galactose + D-Glucose 1-phosphate. UDP-glucose + alpha-D-Galactose 1-phosphate <=> D-Glucose 1-phosphate + UDP-alpha-D-galactose (R00955, EC 2.7.7.12). Catalysed by UDPglucose--hexose-1-phosphate uridylyltransferase: LPB68_06120.
Step 4: UDP-alpha-D-galactose <=> UDP-glucose. UDP-glucose <=> UDP-alpha-D-galactose (R00291, EC 5.1.3.2). Catalysed by UDP-glucose 4-epimerase: LPB68_06125, LPB68_18140.

[Leucine biosynthesis, 2-oxoisovalerate => 2-oxoisocaproate (module M00432, complete in this genome)]
Step 1: 3-Methyl-2-oxobutanoic acid + Acetyl-CoA <=> alpha-Isopropylmalate. alpha-Isopropylmalate + CoA <=> Acetyl-CoA + 3-Methyl-2-oxobutanoic acid + H2O (R01213, EC 2.3.3.13). Catalysed by 2-isopropylmalate synthase: LPB68_07595, LPB68_08720, LPB68_18555.
Step 2: alpha-Isopropylmalate => (2R,3S)-3-Isopropylmalate. alpha-Isopropylmalate <=> 2-Isopropylmaleate + H2O (R03968, EC 4.2.1.33). Catalysed by 3-isopropylmalate/(R)-2-methylmalate dehydratase large subunit: LPB68_03065; 3-isopropylmalate/(R)-2-methylmalate dehydratase small subunit: LPB68_03060. Then: (2R,3S)-3-Isopropylmalate <=> 2-Isopropylmaleate + H2O (R04001, EC 4.2.1.33). Catalysed by 3-isopropylmalate/(R)-2-methylmalate dehydratase large subunit: LPB68_03065; 3-isopropylmalate/(R)-2-methylmalate dehydratase small subunit: LPB68_03060.
Step 3: (2R,3S)-3-Isopropylmalate <=> 4-Methyl-2-oxopentanoate. (2R,3S)-3-Isopropylmalate + NAD+ <=> (2S)-2-Isopropyl-3-oxosuccinate + NADH + H+ (R04426, EC 1.1.1.85). Catalysed by 3-isopropylmalate dehydrogenase: LPB68_07590. Then: 4-Methyl-2-oxopentanoate + CO2 <=> (2S)-2-Isopropyl-3-oxosuccinate (R01652). Non-enzymatic.

[dTDP-L-Rha biosynthesis, Glc-1P => dTDP-L-Rha (module M00793, complete in this genome)]
Step 1: D-Glucose 1-phosphate <=> dTDP-glucose. dTTP + D-Glucose 1-phosphate <=> Diphosphate + dTDP-glucose (R02328, EC 2.7.7.24). Catalysed by glucose-1-phosphate thymidylyltransferase: LPB68_06790, LPB68_14515, LPB68_19290.
Step 2: dTDP-glucose <=> dTDP-4-oxo-6-deoxy-D-glucose. dTDP-glucose <=> dTDP-4-oxo-6-deoxy-D-glucose + H2O (R06513, EC 4.2.1.46). Catalysed by dTDP-glucose 4,6-dehydratase: LPB68_14555.
Step 3: dTDP-4-oxo-6-deoxy-D-glucose <=> dTDP-4-dehydro-beta-L-rhamnose (R06514, EC 5.1.3.13). Catalysed by dTDP-4-dehydrorhamnose 3,5-epimerase: LPB68_14550.
Step 4: dTDP-4-dehydro-beta-L-rhamnose <=> dTDP-L-rhamnose. dTDP-L-rhamnose + NADP+ <=> dTDP-4-dehydro-beta-L-rhamnose + NADPH + H+ (R02777, EC 1.1.1.133). Catalysed by dTDP-4-dehydrorhamnose reductase: LPB68_14560.

[Glycogen biosynthesis, glucose-1P => glycogen/starch (module M00854, complete in this genome)]
Step 1: D-Glucose 1-phosphate <=> UDP-glucose. UTP + D-Glucose 1-phosphate <=> Diphosphate + UDP-glucose (R00289, EC 2.7.7.9). Catalysed by UTP--glucose-1-phosphate uridylyltransferase: LPB68_08815, LPB68_10950, LPB68_14450.
Step 2: UDP-glucose <=> Amylose. Reaction R00292.
Step 3: From the substrate of step 1: D-Glucose 1-phosphate <=> ADP-glucose. ATP + D-Glucose 1-phosphate <=> Diphosphate + ADP-glucose (R00948, EC 2.7.7.27). Catalysed by glucose-1-phosphate adenylyltransferase: LPB68_01915, LPB68_17665, LPB68_17670.
Step 4: ADP-glucose <=> Amylose. ADP-glucose + Amylose <=> ADP + Amylose (R02421, EC 2.4.1.21). Catalysed by starch synthase: LPB68_01905.
Step 5: Amylose <=> Starch (R02110, EC 2.4.1.18). Catalysed by 1,4-alpha-glucan branching enzyme: LPB68_01910.

[Lipoic acid biosynthesis, plants and bacteria, octanoyl-ACP => dihydrolipoyl-E2/H (module M00881, complete in this genome)]
Step 1: Octanoyl-[acp] <=> [Lipoyl-carrier protein E2]-N6-octanoyl-L-lysine. Octanoyl-[acp] + Lipoyl-carrier protein E2 <=> [Lipoyl-carrier protein E2]-N6-octanoyl-L-lysine + Acyl-carrier protein (R12427, EC 2.3.1.181). Catalysed by lipoyl(octanoyl) transferase: LPB68_03910.
Step 2: [Lipoyl-carrier protein E2]-N6-octanoyl-L-lysine <=> Enzyme N6-(dihydrolipoyl)lysine. [Lipoyl-carrier protein E2]-N6-octanoyl-L-lysine + [Fe-S] cluster scaffold protein carrying a [4Fe-4S]2+ cluster + 2 S-Adenosyl-L-methionine + 2 Reduced [2Fe-2S] ferredoxin + 8 H+ <=> Enzyme N6-(dihydrolipoyl)lysine + [Fe-S] cluster scaffold protein + 2 Hydrogen sulfide + 4 Fe2+ + 2 L-Methionine + 2 5'-Deoxyadenosine + 2 Oxidized [2Fe-2S] ferredoxin (R12423, EC 2.8.1.8). Catalysed by lipoyl synthase: LPB68_15905.
Step 3: From the substrate of step 1: Octanoyl-[acp] <=> [Glycine cleavage system H]-N6-octanoyl-L-lysine. Octanoyl-[acp] + Glycine cleavage system H <=> [Glycine cleavage system H]-N6-octanoyl-L-lysine + Acyl-carrier protein (R12428, EC 2.3.1.181). Catalysed by lipoyl(octanoyl) transferase: LPB68_03910.
Step 4: [Glycine cleavage system H]-N6-octanoyl-L-lysine <=> Dihydrolipoylprotein. [Glycine cleavage system H]-N6-octanoyl-L-lysine + [Fe-S] cluster scaffold protein carrying a [4Fe-4S]2+ cluster + 2 S-Adenosyl-L-methionine + 2 Reduced [2Fe-2S] ferredoxin + 8 H+ <=> Dihydrolipoylprotein + [Fe-S] cluster scaffold protein + 2 Hydrogen sulfide + 4 Fe2+ + 2 L-Methionine + 2 5'-Deoxyadenosine + 2 Oxidized [2Fe-2S] ferredoxin (R12424, EC 2.8.1.8). Catalysed by lipoyl synthase: LPB68_15905.

[Thiamine salvage pathway, HMP/HET => TMP (module M00899, complete in this genome)]
Step 1: 5-(2-Hydroxyethyl)-4-methylthiazole <=> 4-Methyl-5-(2-phosphooxyethyl)thiazole. ATP + 5-(2-Hydroxyethyl)-4-methylthiazole <=> ADP + 4-Methyl-5-(2-phosphooxyethyl)thiazole (R04448, EC 2.7.1.50). Catalysed by hydroxyethylthiazole kinase: LPB68_17485.
Step 2: New starting compound: 4-Amino-5-hydroxymethyl-2-methylpyrimidine <=> 4-Amino-2-methyl-5-(phosphooxymethyl)pyrimidine. ATP + 4-Amino-5-hydroxymethyl-2-methylpyrimidine <=> ADP + 4-Amino-2-methyl-5-(phosphooxymethyl)pyrimidine (R03471, EC 2.7.1.49). Catalysed by hydroxymethylpyrimidine/phosphomethylpyrimidine kinase: LPB68_17480.
Step 3: 4-Amino-2-methyl-5-(phosphooxymethyl)pyrimidine <=> 4-Amino-5-hydroxymethyl-2-methylpyrimidine diphosphate. ATP + 4-Amino-2-methyl-5-(phosphooxymethyl)pyrimidine <=> ADP + 4-Amino-5-hydroxymethyl-2-methylpyrimidine diphosphate (R04509, EC 2.7.4.7). Catalysed by hydroxymethylpyrimidine/phosphomethylpyrimidine kinase: LPB68_17480.
Step 4: 4-Amino-5-hydroxymethyl-2-methylpyrimidine diphosphate + 4-Methyl-5-(2-phosphooxyethyl)thiazole <=> Thiamin monophosphate. 4-Amino-5-hydroxymethyl-2-methylpyrimidine diphosphate + 4-Methyl-5-(2-phosphooxyethyl)thiazole <=> Diphosphate + Thiamin monophosphate (R03223, EC 2.5.1.3). Catalysed by thiamine-phosphate pyrophosphorylase: LPB68_17475.

[Serine biosynthesis, glycerate-3P => serine (module M00020, complete in this genome)]
Step 1: 3-Phospho-D-glycerate <=> 3-Phosphonooxypyruvate. 3-Phospho-D-glycerate + NAD+ <=> 3-Phosphonooxypyruvate + NADH + H+ (R01513, EC 1.1.1.95). Catalysed by D-3-phosphoglycerate dehydrogenase / 2-oxoglutarate reductase: LPB68_03715.
Step 2: 3-Phosphonooxypyruvate <=> O-Phospho-L-serine. O-Phospho-L-serine + 2-Oxoglutarate <=> 3-Phosphonooxypyruvate + L-Glutamate (R04173, EC 2.6.1.52). Catalysed by phosphoserine aminotransferase: LPB68_07365.
Step 3: O-Phospho-L-serine <=> L-Serine. O-Phospho-L-serine + H2O <=> L-Serine + Orthophosphate (R00582, EC 3.1.3.3). Catalysed by phosphoserine phosphatase: LPB68_02135.

[C10-C20 isoprenoid biosynthesis, bacteria (module M00364, complete in this genome)]
Step 1: Dimethylallyl diphosphate + Isopentenyl diphosphate <=> Geranyl diphosphate. Dimethylallyl diphosphate + Isopentenyl diphosphate <=> Diphosphate + Geranyl diphosphate (R01658, EC 2.5.1.1). Catalysed by geranylgeranyl diphosphate synthase, type II: LPB68_04005.
Step 2: Geranyl diphosphate + Isopentenyl diphosphate <=> trans,trans-Farnesyl diphosphate. Geranyl diphosphate + Isopentenyl diphosphate <=> Diphosphate + trans,trans-Farnesyl diphosphate (R02003, EC 2.5.1.10). Catalysed by geranylgeranyl diphosphate synthase, type II: LPB68_04005.
Step 3: trans,trans-Farnesyl diphosphate + Isopentenyl diphosphate <=> Geranylgeranyl diphosphate. trans,trans-Farnesyl diphosphate + Isopentenyl diphosphate <=> Diphosphate + Geranylgeranyl diphosphate (R02061, EC 2.5.1.29). Catalysed by geranylgeranyl diphosphate synthase, type II: LPB68_04005.

[Proline biosynthesis, glutamate => proline (module M00015, complete in this genome)]
Step 1: L-Glutamate <=> L-Glutamyl 5-phosphate. ATP + L-Glutamate <=> ADP + L-Glutamyl 5-phosphate (R00239, EC 2.7.2.11). Catalysed by glutamate 5-kinase: LPB68_03095.
Step 2: L-Glutamyl 5-phosphate <=> L-Glutamate 5-semialdehyde. L-Glutamate 5-semialdehyde + Orthophosphate + NADP+ <=> L-Glutamyl 5-phosphate + NADPH + H+ (R03313, EC 1.2.1.41). Catalysed by glutamate-5-semialdehyde dehydrogenase: LPB68_03100.
Step 3: L-Glutamate 5-semialdehyde <=> (S)-1-Pyrroline-5-carboxylate. L-Glutamate 5-semialdehyde <=> (S)-1-Pyrroline-5-carboxylate + H2O (R03314). Non-enzymatic.
Step 4: (S)-1-Pyrroline-5-carboxylate <=> L-Proline. L-Proline + NADP+ <=> (S)-1-Pyrroline-5-carboxylate + NADPH + H+ (R01251, EC 1.5.1.2). Catalysed by pyrroline-5-carboxylate reductase: LPB68_03105.

[Pyruvate oxidation, pyruvate => acetyl-CoA (module M00307, complete in this genome)]
Step 1: Pyruvate + Thiamin diphosphate => 2-(alpha-Hydroxyethyl)thiamine diphosphate. Pyruvate + Thiamin diphosphate <=> 2-(alpha-Hydroxyethyl)thiamine diphosphate + CO2 (R00014, EC 1.2.4.1, 2.2.1.6). Catalysed by pyruvate dehydrogenase E1 component subunit alpha: LPB68_01990; pyruvate dehydrogenase E1 component subunit beta: LPB68_01985; acetolactate synthase I/II/III large subunit: LPB68_07610, LPB68_08425; acetolactate synthase I/III small subunit: LPB68_07605.
Step 2: 2-(alpha-Hydroxyethyl)thiamine diphosphate + Enzyme N6-(lipoyl)lysine <=> [Dihydrolipoyllysine-residue acetyltransferase] S-acetyldihydrolipoyllysine + Thiamin diphosphate (R03270, EC 1.2.4.1). Catalysed by pyruvate dehydrogenase E1 component subunit alpha: LPB68_01990; pyruvate dehydrogenase E1 component subunit beta: LPB68_01985.
Step 3: [Dihydrolipoyllysine-residue acetyltransferase] S-acetyldihydrolipoyllysine => Acetyl-CoA + Enzyme N6-(dihydrolipoyl)lysine. Acetyl-CoA + Enzyme N6-(dihydrolipoyl)lysine <=> CoA + [Dihydrolipoyllysine-residue acetyltransferase] S-acetyldihydrolipoyllysine (R02569, EC 2.3.1.12). Catalysed by pyruvate dehydrogenase E2 component (dihydrolipoyllysine-residue acetyltransferase): LPB68_01980.
  Alternative to steps 1-3: Pyruvate <=> Acetyl-CoA. Pyruvate + CoA + NAD+ <=> Acetyl-CoA + CO2 + NADH + H+ (R00209, EC 1.2.1.104). Catalysed by pyruvate dehydrogenase E1 component subunit alpha: LPB68_01990; pyruvate dehydrogenase E1 component subunit beta: LPB68_01985; dihydrolipoyl dehydrogenase: LPB68_01975, LPB68_03930; pyruvate dehydrogenase E2 component (dihydrolipoyllysine-residue acetyltransferase): LPB68_01980. Alternatively: 2 Reduced ferredoxin + Acetyl-CoA + CO2 + 2 H+ <=> 2 Oxidized ferredoxin + Pyruvate + CoA (R01196, EC 1.2.7.1). Catalysed by pyruvate ferredoxin oxidoreductase alpha subunit: LPB68_20285; pyruvate ferredoxin oxidoreductase gamma subunit: LPB68_20280.
Step 4: Enzyme N6-(dihydrolipoyl)lysine <=> Enzyme N6-(lipoyl)lysine. Reaction R07618 (LPB68_01975, LPB68_03930), as in step 6 of module M00009.

[Phosphatidylethanolamine (PE) biosynthesis, PA => PS => PE (module M00093, complete in this genome)]
Step 1: Phosphatidate <=> CDP-diacylglycerol. CTP + Phosphatidate <=> Diphosphate + CDP-diacylglycerol (R01799, EC 2.7.7.41). Catalysed by phosphatidate cytidylyltransferase: LPB68_12725, LPB68_20015.
Step 2: CDP-diacylglycerol <=> Phosphatidylserine. CDP-diacylglycerol + L-Serine <=> CMP + Phosphatidylserine (R01800, EC 2.7.8.8). Catalysed by CDP-diacylglycerol---serine O-phosphatidyltransferase: LPB68_14675.
Step 3: Phosphatidylserine <=> Phosphatidylethanolamine. Phosphatidylserine <=> Phosphatidylethanolamine + CO2 (R02055, EC 4.1.1.65). Catalysed by phosphatidylserine decarboxylase: LPB68_06870.

[Arginine biosynthesis, ornithine => arginine (module M00844, complete in this genome)]
Step 1: Carbamoyl phosphate + L-Ornithine <=> L-Citrulline. Carbamoyl phosphate + L-Ornithine <=> Orthophosphate + L-Citrulline (R01398, EC 2.1.3.3). Catalysed by ornithine carbamoyltransferase: LPB68_14305.
Step 2: L-Citrulline + L-Aspartate <=> N-(L-Arginino)succinate. ATP + L-Citrulline + L-Aspartate <=> AMP + Diphosphate + N-(L-Arginino)succinate (R01954, EC 6.3.4.5). Catalysed by argininosuccinate synthase: LPB68_14310.
Step 3: N-(L-Arginino)succinate <=> L-Arginine + Fumarate. N-(L-Arginino)succinate <=> Fumarate + L-Arginine (R01086, EC 4.3.2.1). Catalysed by argininosuccinate lyase: LPB68_14315.

[GDP-D-Rha biosynthesis, GDP-Man => GDP-D-Rha (module M01018, complete in this genome)]
Step 1: GDP-mannose <=> GDP-4-dehydro-6-deoxy-D-mannose. GDP-mannose <=> GDP-4-dehydro-6-deoxy-D-mannose + H2O (R00888, EC 4.2.1.47). Catalysed by GDPmannose 4,6-dehydratase: LPB68_14470.
Step 2: GDP-4-dehydro-6-deoxy-D-mannose <=> GDP-6-deoxy-D-mannose. GDP-6-deoxy-D-mannose + NAD+ <=> GDP-4-dehydro-6-deoxy-D-mannose + NADH + H+ (R03397, EC 1.1.1.281). Catalysed by GDP-4-dehydro-6-deoxy-D-mannose reductase: LPB68_14475. Alternatively: GDP-6-deoxy-D-mannose + NADP+ <=> GDP-4-dehydro-6-deoxy-D-mannose + NADPH + H+ (R03399, EC 1.1.1.281). Catalysed by GDP-4-dehydro-6-deoxy-D-mannose reductase: LPB68_14475.

[Cysteine biosynthesis, serine => cysteine (module M00021, complete in this genome)]
Step 1: L-Serine <=> O-Acetyl-L-serine. L-Serine + Acetyl-CoA <=> O-Acetyl-L-serine + CoA (R00586, EC 2.3.1.30). Catalysed by serine O-acetyltransferase: LPB68_14705.
Step 2: O-Acetyl-L-serine + Hydrogen sulfide <=> L-Cysteine. O-Acetyl-L-serine + Hydrogen sulfide <=> L-Cysteine + Acetate (R00897, EC 2.5.1.47). Catalysed by cysteine synthase: LPB68_11635, LPB68_13295.

[Phosphate acetyltransferase-acetate kinase pathway, acetyl-CoA => acetate (module M00579, complete in this genome)]
Step 1: Acetyl-CoA <=> Acetyl phosphate. Acetyl-CoA + Orthophosphate <=> CoA + Acetyl phosphate (R00230, EC 2.3.1.8). Catalysed by putative phosphotransacetylase: LPB68_20235.
Step 2: Acetyl phosphate <=> Acetate. ATP + Acetate <=> ADP + Acetyl phosphate (R00315, EC 2.7.2.1). Catalysed by acetate kinase: LPB68_03200.

[Heme biosynthesis, plants and bacteria, glutamate => heme (module M00121, partly present)]
Step 1: L-Glutamate <=> L-Glutamyl-tRNA(Glu). tRNA(Glu) + L-Glutamate + ATP <=> L-Glutamyl-tRNA(Glu) + Diphosphate + AMP (R05578, EC 6.1.1.24). Catalysed by nondiscriminating glutamyl-tRNA synthetase: LPB68_14700.
Step 2: L-Glutamyl-tRNA(Glu) <=> (S)-4-Amino-5-oxopentanoate. Reaction R04109 (LPB68_06655), as in step 1 of module M00926.
Step 3: (S)-4-Amino-5-oxopentanoate <=> 5-Aminolevulinate. Reaction R02272 (LPB68_06630, LPB68_16045), as in step 2 of module M00926.
Step 4: 5-Aminolevulinate <=> Porphobilinogen. Reaction R00036 (LPB68_06635), as in step 3 of module M00926.
Step 5: Porphobilinogen <=> Hydroxymethylbilane. Reaction R00084 (LPB68_06645), as in step 4 of module M00926.
Step 6: Hydroxymethylbilane <=> Uroporphyrinogen III. Reaction R03165 (LPB68_13610, LPB68_06640), as in step 5 of module M00926.
Step 7: Uroporphyrinogen III <=> Coproporphyrinogen III. Reaction R03197 (LPB68_18375), as in step 6 of module M00926.
Step 8: Coproporphyrinogen III <=> Protoporphyrinogen IX. Reaction R03220 or R06895.
Step 9: Protoporphyrinogen IX <=> Protoporphyrin. Protoporphyrinogen IX + 3 Oxygen <=> Protoporphyrin + 3 Hydrogen peroxide (R03222, EC 1.3.3.4). Catalysed by protoporphyrinogen/coproporphyrinogen III oxidase: LPB68_21255.
Step 10: Protoporphyrin <=> Heme. Protoporphyrin + Fe2+ <=> Heme + 2 H+ (R00310, EC 4.98.1.1). Catalysed by protoporphyrin/coproporphyrin ferrochelatase: LPB68_18380.

[Thiamine biosynthesis, prokaryotes, AIR (+ DXP/glycine) => TMP/TPP (module M00895, partly present)]
Step 1: Sulfur-carrier protein <=> Adenylyl-[sulfur-carrier protein]. Sulfur-carrier protein + ATP <=> Adenylyl-[sulfur-carrier protein] + Diphosphate (R07459, EC 2.7.7.73). Catalysed by sulfur carrier protein ThiS adenylyltransferase: LPB68_19285.
Step 2: Adenylyl-[sulfur-carrier protein] <=> Thiocarboxy-[sulfur-carrier protein]. [Enzyme]-S-sulfanylcysteine + Adenylyl-[sulfur-carrier protein] + Reduced acceptor <=> AMP + Thiocarboxy-[sulfur-carrier protein] + [Enzyme]-cysteine + Acceptor (R07461, EC 2.8.1.4). Catalysed by tRNA uracil 4-sulfurtransferase: LPB68_05375.
Step 3: New starting compound: Glycine <=> Iminoglycine. Glycine + Oxygen <=> Iminoglycine + Hydrogen peroxide (R07463, EC 1.4.3.19). Catalysed by glycine oxidase: LPB68_19270.
Step 4: 1-Deoxy-D-xylulose 5-phosphate + Iminoglycine + Thiocarboxy-[sulfur-carrier protein] <=> 2-[(2R,5Z)-2-Carboxy-4-methylthiazol-5(2H)-ylidene]ethyl phosphate. 1-Deoxy-D-xylulose 5-phosphate + Iminoglycine + Thiocarboxy-[sulfur-carrier protein] <=> 2-[(2R,5Z)-2-Carboxy-4-methylthiazol-5(2H)-ylidene]ethyl phosphate + Sulfur-carrier protein + 2 H2O (R10247, EC 2.8.1.10). Catalysed by thiazole synthase: LPB68_19280.
Step 5: 2-[(2R,5Z)-2-Carboxy-4-methylthiazol-5(2H)-ylidene]ethyl phosphate <=> 2-(2-Carboxy-4-methylthiazol-5-yl)ethyl phosphate (R09977, EC 5.3.99.10). Catalysed by thiazole tautomerase (transcriptional regulator TenI): LPB68_19265.
Step 6: New starting compound: Aminoimidazole ribotide <=> 4-Amino-2-methyl-5-(phosphooxymethyl)pyrimidine. Aminoimidazole ribotide + S-Adenosyl-L-methionine <=> 4-Amino-2-methyl-5-(phosphooxymethyl)pyrimidine + 5'-Deoxyadenosine + L-Methionine + Formate + CO (R03472, EC 4.1.99.17). Catalysed by phosphomethylpyrimidine synthase: LPB68_11455.
Step 7: 4-Amino-2-methyl-5-(phosphooxymethyl)pyrimidine <=> 4-Amino-5-hydroxymethyl-2-methylpyrimidine diphosphate. Reaction R04509 (LPB68_17480), as in step 3 of module M00899.
Step 8: 4-Amino-5-hydroxymethyl-2-methylpyrimidine diphosphate + 2-(2-Carboxy-4-methylthiazol-5-yl)ethyl phosphate <=> Thiamin monophosphate. 4-Amino-5-hydroxymethyl-2-methylpyrimidine diphosphate + 2-(2-Carboxy-4-methylthiazol-5-yl)ethyl phosphate <=> Thiamin monophosphate + Diphosphate + CO2 (R10712, EC 2.5.1.3). Catalysed by thiamine-phosphate pyrophosphorylase: LPB68_17475.
Step 9: Thiamin monophosphate <=> Thiamin diphosphate. Reaction R00617.

[De novo pyrimidine biosynthesis, glutamine (+ PRPP) => UMP (module M00051, partly present)]
Step 1: L-Glutamine <=> Carbamoyl phosphate. 2 ATP + L-Glutamine + HCO3- + H2O <=> 2 ADP + Orthophosphate + L-Glutamate + Carbamoyl phosphate (R00575, EC 6.3.5.5). Catalysed by carbamoyl-phosphate synthase large subunit: LPB68_05085; carbamoyl-phosphate synthase small subunit: LPB68_05090.
Step 2: Carbamoyl phosphate <=> N-Carbamoyl-L-aspartate. Carbamoyl phosphate + L-Aspartate <=> Orthophosphate + N-Carbamoyl-L-aspartate (R01397, EC 2.1.3.2). Catalysed by aspartate carbamoyltransferase catalytic subunit: LPB68_05100.
Step 3: N-Carbamoyl-L-aspartate <=> (S)-Dihydroorotate. (S)-Dihydroorotate + H2O <=> N-Carbamoyl-L-aspartate (R01993, EC 3.5.2.3). Catalysed by dihydroorotase: LPB68_05095.
Step 4: (S)-Dihydroorotate <=> Orotate. (S)-Dihydroorotate + Quinone <=> Orotate + Hydroquinone (R01868, EC 1.3.5.2). Catalysed by dihydroorotate dehydrogenase: LPB68_18575. Alternatively: (S)-Dihydroorotate + NAD+ <=> Orotate + H+ + NADH (R01869, EC 1.3.1.14). Catalysed by dihydroorotate dehydrogenase electron transfer subunit: LPB68_01825; dihydroorotate dehydrogenase (NAD+) catalytic subunit: LPB68_01820.
Step 5: Orotate + 5-Phospho-alpha-D-ribose 1-diphosphate <=> Orotidine 5'-phosphate. Orotidine 5'-phosphate + Diphosphate <=> Orotate + 5-Phospho-alpha-D-ribose 1-diphosphate (R01870, EC 2.4.2.10). Catalysed by orotate phosphoribosyltransferase: LPB68_05075.
Step 6: Orotidine 5'-phosphate <=> UMP. Orotidine 5'-phosphate <=> UMP + CO2 (R00965, EC 4.1.1.23). Catalysed by orotidine-5'-phosphate decarboxylase: LPB68_05080.

[Tryptophan biosynthesis, chorismate => tryptophan (module M00023, partly present)]
Step 1: Chorismate <=> Anthranilate. Chorismate + Ammonia <=> Anthranilate + Pyruvate + H2O (R00985, EC 4.1.3.27). Catalysed by anthranilate synthase component I: LPB68_03510. Alternatively: Chorismate + L-Glutamine <=> Anthranilate + Pyruvate + L-Glutamate (R00986, EC 4.1.3.27). Catalysed by anthranilate synthase component I: LPB68_03510.
Step 2: Anthranilate <=> N-(5-Phospho-D-ribosyl)anthranilate. N-(5-Phospho-D-ribosyl)anthranilate + Diphosphate <=> Anthranilate + 5-Phospho-alpha-D-ribose 1-diphosphate (R01073, EC 2.4.2.18). Catalysed by anthranilate phosphoribosyltransferase: LPB68_03505.
Step 3: N-(5-Phospho-D-ribosyl)anthranilate <=> 1-(2-Carboxyphenylamino)-1-deoxy-D-ribulose 5-phosphate (R03509, EC 5.3.1.24). Catalysed by phosphoribosylanthranilate isomerase: LPB68_03495.
Step 4: 1-(2-Carboxyphenylamino)-1-deoxy-D-ribulose 5-phosphate <=> Indoleglycerol phosphate. 1-(2-Carboxyphenylamino)-1-deoxy-D-ribulose 5-phosphate <=> Indoleglycerol phosphate + CO2 + H2O (R03508, EC 4.1.1.48). Catalysed by indole-3-glycerol phosphate synthase: LPB68_03500.
Step 5: Indoleglycerol phosphate <=> L-Tryptophan. L-Serine + Indoleglycerol phosphate <=> L-Tryptophan + D-Glyceraldehyde 3-phosphate + H2O (R02722, EC 4.2.1.20). Catalysed by tryptophan synthase alpha chain: LPB68_03485; tryptophan synthase beta chain: LPB68_03490.

[Pimeloyl-ACP biosynthesis, BioC-BioH pathway, malonyl-ACP => pimeloyl-ACP (module M00572, partly present)]
Step 1: Malonyl-[acyl-carrier protein] <=> Malonyl-[acp] methyl ester. Reaction R09543.
Step 2: Malonyl-[acp] methyl ester <=> 3-Ketoglutaryl-[acp] methyl ester. Malonyl-[acp] methyl ester + Malonyl-[acyl-carrier protein] <=> 3-Ketoglutaryl-[acp] methyl ester + CO2 + Acyl-carrier protein (R10115, EC 2.3.1.179). Catalysed by 3-oxoacyl-[acyl-carrier-protein] synthase II: LPB68_00645, LPB68_00685, LPB68_19660.
Step 3: 3-Ketoglutaryl-[acp] methyl ester <=> 3-Hydroxyglutaryl-[acp] methyl ester. 3-Ketoglutaryl-[acp] methyl ester + NADPH + H+ <=> 3-Hydroxyglutaryl-[acp] methyl ester + NADP+ (R10116, EC 1.1.1.100). Catalysed by 3-oxoacyl-[acyl-carrier protein] reductase: LPB68_00690, LPB68_01415, fabG, LPB68_19650, LPB68_20170.
Step 4: 3-Hydroxyglutaryl-[acp] methyl ester <=> Enoylglutaryl-[acp] methyl ester. 3-Hydroxyglutaryl-[acp] methyl ester <=> Enoylglutaryl-[acp] methyl ester + H2O (R10117, EC 4.2.1.59). Catalysed by 3-hydroxyacyl-[acyl-carrier-protein] dehydratase: LPB68_00680, LPB68_14025.
Step 5: Enoylglutaryl-[acp] methyl ester <=> Glutaryl-[acp] methyl ester. Reaction R10118.
Step 6: Glutaryl-[acp] methyl ester <=> 3-Ketopimeloyl-[acp] methyl ester. Glutaryl-[acp] methyl ester + Malonyl-[acyl-carrier protein] <=> 3-Ketopimeloyl-[acp] methyl ester + CO2 + Acyl-carrier protein (R10119, EC 2.3.1.179). Catalysed by 3-oxoacyl-[acyl-carrier-protein] synthase II: LPB68_00645, LPB68_00685, LPB68_19660.
Step 7: 3-Ketopimeloyl-[acp] methyl ester <=> 3-Hydroxypimeloyl-[acp] methyl ester. 3-Ketopimeloyl-[acp] methyl ester + NADPH + H+ <=> 3-Hydroxypimeloyl-[acp] methyl ester + NADP+ (R10120, EC 1.1.1.100). Catalysed by 3-oxoacyl-[acyl-carrier protein] reductase: LPB68_00690, LPB68_01415, fabG, LPB68_19650, LPB68_20170.
Step 8: 3-Hydroxypimeloyl-[acp] methyl ester <=> Enoylpimeloyl-[acp] methyl ester. 3-Hydroxypimeloyl-[acp] methyl ester <=> Enoylpimeloyl-[acp] methyl ester + H2O (R10121, EC 4.2.1.59). Catalysed by 3-hydroxyacyl-[acyl-carrier-protein] dehydratase: LPB68_00680, LPB68_14025.
Step 9: Enoylpimeloyl-[acp] methyl ester <=> Pimeloyl-[acyl-carrier protein] methyl ester. Reaction R10122.
Step 10: Pimeloyl-[acyl-carrier protein] methyl ester <=> Pimeloyl-[acyl-carrier protein]. Reaction R09725.

[Methylcitrate cycle (module M00982, partly present)]
Step 1: Oxaloacetate + Propanoyl-CoA <=> 2-Methylcitrate. 2-Methylcitrate + CoA <=> Propanoyl-CoA + Oxaloacetate + H2O (R00931, EC 2.3.3.5). Catalysed by 2-methylcitrate synthase: LPB68_17880.
Step 2: 2-Methylcitrate <=> 2-Methyl-trans-aconitate. Reaction R11263.
Step 3: 2-Methyl-trans-aconitate <=> (Z)-But-2-ene-1,2,3-tricarboxylate. Reaction R11264.
Step 4: (Z)-But-2-ene-1,2,3-tricarboxylate <=> (2S,3R)-3-Hydroxybutane-1,2,3-tricarboxylate. (2S,3R)-3-Hydroxybutane-1,2,3-tricarboxylate <=> (Z)-But-2-ene-1,2,3-tricarboxylate + H2O (R04425, EC 4.2.1.99). Catalysed by aconitate hydratase A / 2-methylisocitrate dehydratase: LPB68_15955.
Step 5: (2S,3R)-3-Hydroxybutane-1,2,3-tricarboxylate <=> Succinate. Reaction R00409.
Step 6: Succinate <=> Fumarate. Reaction R02164 (LPB68_06960, LPB68_06955, LPB68_06965), as in step 8 of module M00009.
Step 7: Fumarate <=> (S)-Malate. Reaction R01082 (LPB68_13440), as in step 9 of module M00009.
Step 8: (S)-Malate <=> Oxaloacetate. Reaction R00342 (LPB68_17890), as in step 10 of module M00009. Alternatively: Reaction R00361 (LPB68_12645), as in step 10 of module M00009.

[C5 isoprenoid biosynthesis, mevalonate pathway (module M00095, partly present)]
Step 1: Acetyl-CoA <=> Acetoacetyl-CoA. 2 Acetyl-CoA <=> CoA + Acetoacetyl-CoA (R00238, EC 2.3.1.16). Catalysed by acetyl-CoA acyltransferase: LPB68_06010.
Step 2: Acetoacetyl-CoA + Acetyl-CoA <=> (S)-3-Hydroxy-3-methylglutaryl-CoA. Reaction R01978.
Step 3: (S)-3-Hydroxy-3-methylglutaryl-CoA <=> (R)-Mevalonate. Reaction R02082.
Step 4: (R)-Mevalonate <=> (R)-5-Phosphomevalonate. ATP + (R)-Mevalonate <=> ADP + (R)-5-Phosphomevalonate (R02245, EC 2.7.1.36). Catalysed by mevalonate kinase: LPB68_16750.
Step 5: (R)-5-Phosphomevalonate <=> (R)-5-Diphosphomevalonate. ATP + (R)-5-Phosphomevalonate <=> ADP + (R)-5-Diphosphomevalonate (R03245, EC 2.7.4.2). Catalysed by phosphomevalonate kinase: LPB68_16760.
